Fructose and mannose metabolism in Enterococcus hirae ATCC 9790
Subsystem of AGORA 1.03 Enterococcus hirae ATCC 9790, a genome-scale metabolic model of Enterococcus hirae ATCC 9790. It holds 13 reactions and 18 genes.

1. L-fucose isomerase (FCI), EC 5.3.1.3
   L-fucose <-> L-fuculose  (cytosol)
   Genes: g.27747.CDS.546

2. L-fuculokinase (FCLK), EC 2.7.1.51
   ATP + L-fuculose -> ADP + L-Fuculose 1-phosphate + proton  (cytosol)
   Genes: g.27747.CDS.22

3. L-fuculose 1-phosphate aldolase (FCLPA), EC 4.1.2.17
   L-Fuculose 1-phosphate <-> Dihydroxyacetone phosphate + (S)-lactaldehyde  (cytosol)
   Genes: g.27747.CDS.701

4. D-Fructose 1-Phosphate D-Glyceraldehyde-3-Phosphate-Lyase (FBA2), EC 4.1.2.13
   D-Fructose 1-phosphate <-> Dihydroxyacetone phosphate + D-Glyceraldehyde  (cytosol)
   Genes: g.27747.CDS.1389 or g.27747.CDS.832 or g.27747.CDS.1006

5. Triokinase (TRIOK), EC 2.7.1.28
   ATP + D-Glyceraldehyde -> ADP + Glyceraldehyde 3-phosphate + proton  (cytosol)
   Genes: g.27747.CDS.247 or g.27747.CDS.98

6. Fucokinase (FK), EC 2.7.1.52
   ATP + L-fucose -> ADP + L-Fucose 1-phosphate + proton  (cytosol)
   Genes: g.27747.CDS.2337 or g.27747.CDS.2566

7. Hexokinase (D-Mannose:ATP) (HEX4), EC 2.7.1.1, 2.7.1.7
   ATP + D-Mannose -> ADP + proton + D-Mannose 6-phosphate  (cytosol)

8. Mannose-6-Phosphate Isomerase (MAN6PI), EC 5.3.1.8
   D-Mannose 6-phosphate <-> D-Fructose 6-phosphate  (cytosol)
   Genes: g.27747.CDS.362

9. sorbitol-6-phosphate dehydrogenase (SBTPD), EC 1.1.1.140
   Nicotinamide adenine dinucleotide + D-Sorbitol 6-phosphate <-> D-Fructose 6-phosphate + proton + Nicotinamide adenine dinucleotide - reduced  (cytosol)
   Genes: g.27747.CDS.2446 or g.27747.CDS.2446

10. UTP:D-Fructose-6-Phosphate 1-Phosphotransferase (r0191)
   D-Fructose 6-phosphate + UTP -> D-Fructose 1,6-bisphosphate + proton + UDP  (cytosol)
   Genes: g.27747.CDS.970 or g.27747.CDS.955

11. xylose isomerase (XYLI2), EC 5.3.1.5
   D-glucose <-> D-Fructose  (cytosol)
   Genes: g.27747.CDS.1731

12. Hexokinase (D-Fructose:ATP) (HEX7), EC 2.7.1.1, 2.7.1.4
   ATP + D-Fructose -> ADP + D-Fructose 6-phosphate + proton  (cytosol)
   Genes: g.27747.CDS.1036 or g.27747.CDS.2602

13. Ketohexokinase (KHK), EC 2.7.1.3
   ATP + D-Fructose -> ADP + D-Fructose 1-phosphate + proton  (cytosol)
   Genes: g.27747.CDS.718

Genes: g.27747.CDS.1389, g.27747.CDS.832, g.27747.CDS.1006, g.27747.CDS.546, g.27747.CDS.22, g.27747.CDS.701, g.27747.CDS.2337, g.27747.CDS.2566, g.27747.CDS.1036, g.27747.CDS.2602, g.27747.CDS.718, g.27747.CDS.362, g.27747.CDS.2446, g.27747.CDS.247, g.27747.CDS.98, g.27747.CDS.1731, g.27747.CDS.970, g.27747.CDS.955